A KEGG organism pathway
Organism: Aeromonas sp. CU5 (Prokaryotes > Bacteria > other Gammaproteobacteria > Aeromonas)
The steps and any description are KEGG's general ones. This genome's genes are matched to them by orthology.

[Genes]
CK911_11325: ornithine decarboxylase [K01581; EC 4.1.1.17]
petA (CK911_15185): ubiquinol-cytochrome c reductase iron-sulfur subunit [K00411; EC 7.1.1.8]

The pathway described above: Efferocytosis - Aeromonas sp. CU5
KEGG pathway aem04148
Class: Cellular Processes > Transport and catabolism
